Reactions with no subsystem in Saccharomyces cerevisiae S288C (part 102 of 122)
Subsystem of modelSCE_COL (edkerk/pcSecYeastSpecies), a genome-scale metabolic model of Saccharomyces cerevisiae S288C. It holds 21256 reactions and 874 genes.

reaction | equation | compartment | EC | gene rule | PMID
r_YOR130C_peptide_translation | 1174 H2O + 587 ATP + 587 GTP + 27 Ala-tRNA(Ala) + 8 Arg-tRNA(Arg) + 10 Asn-tRNA(Asn) + 8 Asp-tRNA(Asp) + 6 Cys-tRNA(Cys) + 11 Gln-tRNA(Gln) + 14 Glu-tRNA(Glu) + 27 Gly-tRNA(Gly) + 4 His-tRNA(His) + 23 Ile-tRNA(Ile) + 28 Leu-tRNA(Leu) + 24 Lys-tRNA(Lys) + 3 Met-tRNA(Met) + 19 Phe-tRNA(Phe) + 9 Pro-tRNA(Pro) + 23 Ser-tRNA(Ser) + 19 Thr-tRNA(Thr) + 4 Trp-tRNA(Trp) + 5 Tyr-tRNA(Tyr) + 21 Val-tRNA(Val) -> 1174 H+ + 1174 phosphate + 587 ADP + 587 GDP + 27 tRNA(Ala) + 8 tRNA(Arg) + 10 tRNA(Asn) + 8 tRNA(Asp) + 6 tRNA(Cys) + 11 tRNA(Gln) + 14 tRNA(Glu) + 27 tRNA(Gly) + 4 tRNA(His) + 23 tRNA(Ile) + 28 tRNA(Leu) + 24 tRNA(Lys) + 3 tRNA(Met) + 19 tRNA(Phe) + 9 tRNA(Pro) + 23 tRNA(Ser) + 19 tRNA(Thr) + 4 tRNA(Trp) + 5 tRNA(Tyr) + 21 tRNA(Val) + YOR130C_peptide | cytoplasm | - | - | -
r_YOR136W_peptide_translation | 1482 H2O + 741 ATP + 741 GTP + 29 Ala-tRNA(Ala) + 18 Arg-tRNA(Arg) + 21 Asn-tRNA(Asn) + 15 Asp-tRNA(Asp) + 3 Cys-tRNA(Cys) + 7 Gln-tRNA(Gln) + 19 Glu-tRNA(Glu) + 28 Gly-tRNA(Gly) + 7 His-tRNA(His) + 29 Ile-tRNA(Ile) + 34 Leu-tRNA(Leu) + 20 Lys-tRNA(Lys) + 5 Met-tRNA(Met) + 13 Phe-tRNA(Phe) + 20 Pro-tRNA(Pro) + 33 Ser-tRNA(Ser) + 30 Thr-tRNA(Thr) + Trp-tRNA(Trp) + 9 Tyr-tRNA(Tyr) + 29 Val-tRNA(Val) -> 1482 H+ + 1482 phosphate + 741 ADP + 741 GDP + 29 tRNA(Ala) + 18 tRNA(Arg) + 21 tRNA(Asn) + 15 tRNA(Asp) + 3 tRNA(Cys) + 7 tRNA(Gln) + 19 tRNA(Glu) + 28 tRNA(Gly) + 7 tRNA(His) + 29 tRNA(Ile) + 34 tRNA(Leu) + 20 tRNA(Lys) + 5 tRNA(Met) + 13 tRNA(Phe) + 20 tRNA(Pro) + 33 tRNA(Ser) + 30 tRNA(Thr) + tRNA(Trp) + 9 tRNA(Tyr) + 29 tRNA(Val) + YOR136W_peptide | cytoplasm | - | - | -
r_YOR142W_peptide_translation | 1322 H2O + 661 ATP + 661 GTP + 32 Ala-tRNA(Ala) + 9 Arg-tRNA(Arg) + 6 Asn-tRNA(Asn) + 13 Asp-tRNA(Asp) + 3 Cys-tRNA(Cys) + 18 Gln-tRNA(Gln) + 19 Glu-tRNA(Glu) + 35 Gly-tRNA(Gly) + 6 His-tRNA(His) + 30 Ile-tRNA(Ile) + 22 Leu-tRNA(Leu) + 26 Lys-tRNA(Lys) + 9 Met-tRNA(Met) + 15 Phe-tRNA(Phe) + 18 Pro-tRNA(Pro) + 19 Ser-tRNA(Ser) + 24 Thr-tRNA(Thr) + 6 Tyr-tRNA(Tyr) + 20 Val-tRNA(Val) -> 1322 H+ + 1322 phosphate + 661 ADP + 661 GDP + 32 tRNA(Ala) + 9 tRNA(Arg) + 6 tRNA(Asn) + 13 tRNA(Asp) + 3 tRNA(Cys) + 18 tRNA(Gln) + 19 tRNA(Glu) + 35 tRNA(Gly) + 6 tRNA(His) + 30 tRNA(Ile) + 22 tRNA(Leu) + 26 tRNA(Lys) + 9 tRNA(Met) + 15 tRNA(Phe) + 18 tRNA(Pro) + 19 tRNA(Ser) + 24 tRNA(Thr) + 6 tRNA(Tyr) + 20 tRNA(Val) + YOR142W_peptide | cytoplasm | - | - | -
r_YOR143C_peptide_translation | 1282 H2O + 641 ATP + 641 GTP + 6 Ala-tRNA(Ala) + 12 Arg-tRNA(Arg) + 24 Asn-tRNA(Asn) + 23 Asp-tRNA(Asp) + 8 Cys-tRNA(Cys) + 7 Gln-tRNA(Gln) + 18 Glu-tRNA(Glu) + 16 Gly-tRNA(Gly) + 6 His-tRNA(His) + 32 Ile-tRNA(Ile) + 38 Leu-tRNA(Leu) + 25 Lys-tRNA(Lys) + 5 Met-tRNA(Met) + 13 Phe-tRNA(Phe) + 11 Pro-tRNA(Pro) + 20 Ser-tRNA(Ser) + 24 Thr-tRNA(Thr) + 3 Trp-tRNA(Trp) + 14 Tyr-tRNA(Tyr) + 15 Val-tRNA(Val) -> 1282 H+ + 1282 phosphate + 641 ADP + 641 GDP + 6 tRNA(Ala) + 12 tRNA(Arg) + 24 tRNA(Asn) + 23 tRNA(Asp) + 8 tRNA(Cys) + 7 tRNA(Gln) + 18 tRNA(Glu) + 16 tRNA(Gly) + 6 tRNA(His) + 32 tRNA(Ile) + 38 tRNA(Leu) + 25 tRNA(Lys) + 5 tRNA(Met) + 13 tRNA(Phe) + 11 tRNA(Pro) + 20 tRNA(Ser) + 24 tRNA(Thr) + 3 tRNA(Trp) + 14 tRNA(Tyr) + 15 tRNA(Val) + YOR143C_peptide | cytoplasm | - | - | -
r_YOR149C_peptide_translation | 2070 H2O + 1035 ATP + 1035 GTP + 13 Ala-tRNA(Ala) + 16 Arg-tRNA(Arg) + 30 Asn-tRNA(Asn) + 16 Asp-tRNA(Asp) + 6 Cys-tRNA(Cys) + 17 Gln-tRNA(Gln) + 16 Glu-tRNA(Glu) + 24 Gly-tRNA(Gly) + 16 His-tRNA(His) + 42 Ile-tRNA(Ile) + 82 Leu-tRNA(Leu) + 26 Lys-tRNA(Lys) + 16 Met-tRNA(Met) + 39 Phe-tRNA(Phe) + 24 Pro-tRNA(Pro) + 36 Ser-tRNA(Ser) + 34 Thr-tRNA(Thr) + 11 Trp-tRNA(Trp) + 23 Tyr-tRNA(Tyr) + 30 Val-tRNA(Val) -> 2070 H+ + 2070 phosphate + 1035 ADP + 1035 GDP + 13 tRNA(Ala) + 16 tRNA(Arg) + 30 tRNA(Asn) + 16 tRNA(Asp) + 6 tRNA(Cys) + 17 tRNA(Gln) + 16 tRNA(Glu) + 24 tRNA(Gly) + 16 tRNA(His) + 42 tRNA(Ile) + 82 tRNA(Leu) + 26 tRNA(Lys) + 16 tRNA(Met) + 39 tRNA(Phe) + 24 tRNA(Pro) + 36 tRNA(Ser) + 34 tRNA(Thr) + 11 tRNA(Trp) + 23 tRNA(Tyr) + 30 tRNA(Val) + YOR149C_peptide | cytoplasm | - | - | -
r_YOR155C_peptide_translation | 1806 H2O + 903 ATP + 903 GTP + 24 Ala-tRNA(Ala) + 31 Arg-tRNA(Arg) + 19 Asn-tRNA(Asn) + 33 Asp-tRNA(Asp) + 4 Cys-tRNA(Cys) + 21 Gln-tRNA(Gln) + 34 Glu-tRNA(Glu) + 28 Gly-tRNA(Gly) + 10 His-tRNA(His) + 29 Ile-tRNA(Ile) + 49 Leu-tRNA(Leu) + 21 Lys-tRNA(Lys) + 6 Met-tRNA(Met) + 21 Phe-tRNA(Phe) + 18 Pro-tRNA(Pro) + 34 Ser-tRNA(Ser) + 20 Thr-tRNA(Thr) + 6 Trp-tRNA(Trp) + 15 Tyr-tRNA(Tyr) + 28 Val-tRNA(Val) -> 1806 H+ + 1806 phosphate + 903 ADP + 903 GDP + 24 tRNA(Ala) + 31 tRNA(Arg) + 19 tRNA(Asn) + 33 tRNA(Asp) + 4 tRNA(Cys) + 21 tRNA(Gln) + 34 tRNA(Glu) + 28 tRNA(Gly) + 10 tRNA(His) + 29 tRNA(Ile) + 49 tRNA(Leu) + 21 tRNA(Lys) + 6 tRNA(Met) + 21 tRNA(Phe) + 18 tRNA(Pro) + 34 tRNA(Ser) + 20 tRNA(Thr) + 6 tRNA(Trp) + 15 tRNA(Tyr) + 28 tRNA(Val) + YOR155C_peptide | cytoplasm | - | - | -
r_YOR161C_peptide_translation | 2162 H2O + 1081 ATP + 1081 GTP + 47 Ala-tRNA(Ala) + 21 Arg-tRNA(Arg) + 27 Asn-tRNA(Asn) + 19 Asp-tRNA(Asp) + 12 Cys-tRNA(Cys) + 15 Gln-tRNA(Gln) + 12 Glu-tRNA(Glu) + 39 Gly-tRNA(Gly) + 10 His-tRNA(His) + 41 Ile-tRNA(Ile) + 46 Leu-tRNA(Leu) + 16 Lys-tRNA(Lys) + 18 Met-tRNA(Met) + 43 Phe-tRNA(Phe) + 25 Pro-tRNA(Pro) + 45 Ser-tRNA(Ser) + 25 Thr-tRNA(Thr) + 11 Trp-tRNA(Trp) + 30 Tyr-tRNA(Tyr) + 38 Val-tRNA(Val) -> 2162 H+ + 2162 phosphate + 1081 ADP + 1081 GDP + 47 tRNA(Ala) + 21 tRNA(Arg) + 27 tRNA(Asn) + 19 tRNA(Asp) + 12 tRNA(Cys) + 15 tRNA(Gln) + 12 tRNA(Glu) + 39 tRNA(Gly) + 10 tRNA(His) + 41 tRNA(Ile) + 46 tRNA(Leu) + 16 tRNA(Lys) + 18 tRNA(Met) + 43 tRNA(Phe) + 25 tRNA(Pro) + 45 tRNA(Ser) + 25 tRNA(Thr) + 11 tRNA(Trp) + 30 tRNA(Tyr) + 38 tRNA(Val) + YOR161C_peptide | cytoplasm | - | - | -
r_YOR163W_peptide_translation | 758 H2O + 379 ATP + 379 GTP + 13 Ala-tRNA(Ala) + 13 Arg-tRNA(Arg) + 9 Asn-tRNA(Asn) + 11 Asp-tRNA(Asp) + 4 Cys-tRNA(Cys) + 5 Gln-tRNA(Gln) + 20 Glu-tRNA(Glu) + 10 Gly-tRNA(Gly) + 6 His-tRNA(His) + 10 Ile-tRNA(Ile) + 12 Leu-tRNA(Leu) + 20 Lys-tRNA(Lys) + 4 Met-tRNA(Met) + 4 Phe-tRNA(Phe) + 11 Pro-tRNA(Pro) + 8 Ser-tRNA(Ser) + 11 Thr-tRNA(Thr) + 3 Trp-tRNA(Trp) + 5 Tyr-tRNA(Tyr) + 10 Val-tRNA(Val) -> 758 H+ + 758 phosphate + 379 ADP + 379 GDP + 13 tRNA(Ala) + 13 tRNA(Arg) + 9 tRNA(Asn) + 11 tRNA(Asp) + 4 tRNA(Cys) + 5 tRNA(Gln) + 20 tRNA(Glu) + 10 tRNA(Gly) + 6 tRNA(His) + 10 tRNA(Ile) + 12 tRNA(Leu) + 20 tRNA(Lys) + 4 tRNA(Met) + 4 tRNA(Phe) + 11 tRNA(Pro) + 8 tRNA(Ser) + 11 tRNA(Thr) + 3 tRNA(Trp) + 5 tRNA(Tyr) + 10 tRNA(Val) + YOR163W_peptide | cytoplasm | - | - | -
r_YOR168W_peptide_translation | 3242 H2O + 1621 ATP + 1621 GTP + 30 Ala-tRNA(Ala) + 45 Arg-tRNA(Arg) + 43 Asn-tRNA(Asn) + 47 Asp-tRNA(Asp) + 8 Cys-tRNA(Cys) + 22 Gln-tRNA(Gln) + 69 Glu-tRNA(Glu) + 44 Gly-tRNA(Gly) + 16 His-tRNA(His) + 42 Ile-tRNA(Ile) + 58 Leu-tRNA(Leu) + 78 Lys-tRNA(Lys) + 16 Met-tRNA(Met) + 36 Phe-tRNA(Phe) + 42 Pro-tRNA(Pro) + 58 Ser-tRNA(Ser) + 48 Thr-tRNA(Thr) + 10 Trp-tRNA(Trp) + 35 Tyr-tRNA(Tyr) + 63 Val-tRNA(Val) -> 3242 H+ + 3242 phosphate + 1621 ADP + 1621 GDP + 30 tRNA(Ala) + 45 tRNA(Arg) + 43 tRNA(Asn) + 47 tRNA(Asp) + 8 tRNA(Cys) + 22 tRNA(Gln) + 69 tRNA(Glu) + 44 tRNA(Gly) + 16 tRNA(His) + 42 tRNA(Ile) + 58 tRNA(Leu) + 78 tRNA(Lys) + 16 tRNA(Met) + 36 tRNA(Phe) + 42 tRNA(Pro) + 58 tRNA(Ser) + 48 tRNA(Thr) + 10 tRNA(Trp) + 35 tRNA(Tyr) + 63 tRNA(Val) + YOR168W_peptide | cytoplasm | - | - | -
r_YOR171C_peptide_translation | 2502 H2O + 1251 ATP + 1251 GTP + 28 Ala-tRNA(Ala) + 21 Arg-tRNA(Arg) + 43 Asn-tRNA(Asn) + 42 Asp-tRNA(Asp) + 12 Cys-tRNA(Cys) + 15 Gln-tRNA(Gln) + 38 Glu-tRNA(Glu) + 33 Gly-tRNA(Gly) + 12 His-tRNA(His) + 44 Ile-tRNA(Ile) + 61 Leu-tRNA(Leu) + 52 Lys-tRNA(Lys) + 14 Met-tRNA(Met) + 24 Phe-tRNA(Phe) + 37 Pro-tRNA(Pro) + 60 Ser-tRNA(Ser) + 34 Thr-tRNA(Thr) + 5 Trp-tRNA(Trp) + 17 Tyr-tRNA(Tyr) + 33 Val-tRNA(Val) -> 2502 H+ + 2502 phosphate + 1251 ADP + 1251 GDP + 28 tRNA(Ala) + 21 tRNA(Arg) + 43 tRNA(Asn) + 42 tRNA(Asp) + 12 tRNA(Cys) + 15 tRNA(Gln) + 38 tRNA(Glu) + 33 tRNA(Gly) + 12 tRNA(His) + 44 tRNA(Ile) + 61 tRNA(Leu) + 52 tRNA(Lys) + 14 tRNA(Met) + 24 tRNA(Phe) + 37 tRNA(Pro) + 60 tRNA(Ser) + 34 tRNA(Thr) + 5 tRNA(Trp) + 17 tRNA(Tyr) + 33 tRNA(Val) + YOR171C_peptide | cytoplasm | - | - | -
r_YOR175C_peptide_translation | 2482 H2O + 1241 ATP + 1241 GTP + 31 Ala-tRNA(Ala) + 33 Arg-tRNA(Arg) + 23 Asn-tRNA(Asn) + 23 Asp-tRNA(Asp) + 9 Cys-tRNA(Cys) + 15 Gln-tRNA(Gln) + 35 Glu-tRNA(Glu) + 38 Gly-tRNA(Gly) + 14 His-tRNA(His) + 42 Ile-tRNA(Ile) + 58 Leu-tRNA(Leu) + 54 Lys-tRNA(Lys) + 20 Met-tRNA(Met) + 50 Phe-tRNA(Phe) + 27 Pro-tRNA(Pro) + 44 Ser-tRNA(Ser) + 34 Thr-tRNA(Thr) + 14 Trp-tRNA(Trp) + 31 Tyr-tRNA(Tyr) + 25 Val-tRNA(Val) -> 2482 H+ + 2482 phosphate + 1241 ADP + 1241 GDP + 31 tRNA(Ala) + 33 tRNA(Arg) + 23 tRNA(Asn) + 23 tRNA(Asp) + 9 tRNA(Cys) + 15 tRNA(Gln) + 35 tRNA(Glu) + 38 tRNA(Gly) + 14 tRNA(His) + 42 tRNA(Ile) + 58 tRNA(Leu) + 54 tRNA(Lys) + 20 tRNA(Met) + 50 tRNA(Phe) + 27 tRNA(Pro) + 44 tRNA(Ser) + 34 tRNA(Thr) + 14 tRNA(Trp) + 31 tRNA(Tyr) + 25 tRNA(Val) + YOR175C_peptide | cytoplasm | - | - | -
r_YOR176W_peptide_translation | 1578 H2O + 789 ATP + 789 GTP + 25 Ala-tRNA(Ala) + 16 Arg-tRNA(Arg) + 16 Asn-tRNA(Asn) + 18 Asp-tRNA(Asp) + 3 Cys-tRNA(Cys) + 21 Gln-tRNA(Gln) + 23 Glu-tRNA(Glu) + 21 Gly-tRNA(Gly) + 7 His-tRNA(His) + 25 Ile-tRNA(Ile) + 33 Leu-tRNA(Leu) + 33 Lys-tRNA(Lys) + 10 Met-tRNA(Met) + 20 Phe-tRNA(Phe) + 22 Pro-tRNA(Pro) + 32 Ser-tRNA(Ser) + 25 Thr-tRNA(Thr) + 6 Trp-tRNA(Trp) + 16 Tyr-tRNA(Tyr) + 22 Val-tRNA(Val) -> 1578 H+ + 1578 phosphate + 789 ADP + 789 GDP + 25 tRNA(Ala) + 16 tRNA(Arg) + 16 tRNA(Asn) + 18 tRNA(Asp) + 3 tRNA(Cys) + 21 tRNA(Gln) + 23 tRNA(Glu) + 21 tRNA(Gly) + 7 tRNA(His) + 25 tRNA(Ile) + 33 tRNA(Leu) + 33 tRNA(Lys) + 10 tRNA(Met) + 20 tRNA(Phe) + 22 tRNA(Pro) + 32 tRNA(Ser) + 25 tRNA(Thr) + 6 tRNA(Trp) + 16 tRNA(Tyr) + 22 tRNA(Val) + YOR176W_peptide | cytoplasm | - | - | -
r_YOR180C_peptide_translation | 1090 H2O + 545 ATP + 545 GTP + 15 Ala-tRNA(Ala) + 4 Arg-tRNA(Arg) + 18 Asn-tRNA(Asn) + 9 Asp-tRNA(Asp) + 4 Cys-tRNA(Cys) + 10 Gln-tRNA(Gln) + 14 Glu-tRNA(Glu) + 16 Gly-tRNA(Gly) + 7 His-tRNA(His) + 18 Ile-tRNA(Ile) + 33 Leu-tRNA(Leu) + 23 Lys-tRNA(Lys) + 6 Met-tRNA(Met) + 19 Phe-tRNA(Phe) + 9 Pro-tRNA(Pro) + 25 Ser-tRNA(Ser) + 14 Thr-tRNA(Thr) + Trp-tRNA(Trp) + 6 Tyr-tRNA(Tyr) + 21 Val-tRNA(Val) -> 1090 H+ + 1090 phosphate + 545 ADP + 545 GDP + 15 tRNA(Ala) + 4 tRNA(Arg) + 18 tRNA(Asn) + 9 tRNA(Asp) + 4 tRNA(Cys) + 10 tRNA(Gln) + 14 tRNA(Glu) + 16 tRNA(Gly) + 7 tRNA(His) + 18 tRNA(Ile) + 33 tRNA(Leu) + 23 tRNA(Lys) + 6 tRNA(Met) + 19 tRNA(Phe) + 9 tRNA(Pro) + 25 tRNA(Ser) + 14 tRNA(Thr) + tRNA(Trp) + 6 tRNA(Tyr) + 21 tRNA(Val) + YOR180C_peptide | cytoplasm | - | - | -
r_YOR184W_peptide_translation | 1586 H2O + 793 ATP + 793 GTP + 35 Ala-tRNA(Ala) + 8 Arg-tRNA(Arg) + 22 Asn-tRNA(Asn) + 22 Asp-tRNA(Asp) + 3 Cys-tRNA(Cys) + 13 Gln-tRNA(Gln) + 27 Glu-tRNA(Glu) + 30 Gly-tRNA(Gly) + 12 His-tRNA(His) + 29 Ile-tRNA(Ile) + 35 Leu-tRNA(Leu) + 35 Lys-tRNA(Lys) + 6 Met-tRNA(Met) + 17 Phe-tRNA(Phe) + 17 Pro-tRNA(Pro) + 24 Ser-tRNA(Ser) + 16 Thr-tRNA(Thr) + 3 Trp-tRNA(Trp) + 13 Tyr-tRNA(Tyr) + 29 Val-tRNA(Val) -> 1586 H+ + 1586 phosphate + 793 ADP + 793 GDP + 35 tRNA(Ala) + 8 tRNA(Arg) + 22 tRNA(Asn) + 22 tRNA(Asp) + 3 tRNA(Cys) + 13 tRNA(Gln) + 27 tRNA(Glu) + 30 tRNA(Gly) + 12 tRNA(His) + 29 tRNA(Ile) + 35 tRNA(Leu) + 35 tRNA(Lys) + 6 tRNA(Met) + 17 tRNA(Phe) + 17 tRNA(Pro) + 24 tRNA(Ser) + 16 tRNA(Thr) + 3 tRNA(Trp) + 13 tRNA(Tyr) + 29 tRNA(Val) + YOR184W_peptide | cytoplasm | - | - | -
r_YOR190W_peptide_translation | 1786 H2O + 893 ATP + 893 GTP + 25 Ala-tRNA(Ala) + 16 Arg-tRNA(Arg) + 32 Asn-tRNA(Asn) + 28 Asp-tRNA(Asp) + 7 Cys-tRNA(Cys) + 15 Gln-tRNA(Gln) + 32 Glu-tRNA(Glu) + 25 Gly-tRNA(Gly) + 13 His-tRNA(His) + 33 Ile-tRNA(Ile) + 39 Leu-tRNA(Leu) + 31 Lys-tRNA(Lys) + 7 Met-tRNA(Met) + 20 Phe-tRNA(Phe) + 15 Pro-tRNA(Pro) + 24 Ser-tRNA(Ser) + 24 Thr-tRNA(Thr) + 14 Trp-tRNA(Trp) + 26 Tyr-tRNA(Tyr) + 20 Val-tRNA(Val) -> 1786 H+ + 1786 phosphate + 893 ADP + 893 GDP + 25 tRNA(Ala) + 16 tRNA(Arg) + 32 tRNA(Asn) + 28 tRNA(Asp) + 7 tRNA(Cys) + 15 tRNA(Gln) + 32 tRNA(Glu) + 25 tRNA(Gly) + 13 tRNA(His) + 33 tRNA(Ile) + 39 tRNA(Leu) + 31 tRNA(Lys) + 7 tRNA(Met) + 20 tRNA(Phe) + 15 tRNA(Pro) + 24 tRNA(Ser) + 24 tRNA(Thr) + 14 tRNA(Trp) + 26 tRNA(Tyr) + 20 tRNA(Val) + YOR190W_peptide | cytoplasm | - | - | -
r_YOR192C_peptide_translation | 2402 H2O + 1201 ATP + 1201 GTP + 41 Ala-tRNA(Ala) + 15 Arg-tRNA(Arg) + 27 Asn-tRNA(Asn) + 20 Asp-tRNA(Asp) + 16 Cys-tRNA(Cys) + 9 Gln-tRNA(Gln) + 22 Glu-tRNA(Glu) + 48 Gly-tRNA(Gly) + 11 His-tRNA(His) + 48 Ile-tRNA(Ile) + 46 Leu-tRNA(Leu) + 26 Lys-tRNA(Lys) + 19 Met-tRNA(Met) + 48 Phe-tRNA(Phe) + 19 Pro-tRNA(Pro) + 57 Ser-tRNA(Ser) + 41 Thr-tRNA(Thr) + 20 Trp-tRNA(Trp) + 30 Tyr-tRNA(Tyr) + 37 Val-tRNA(Val) -> 2402 H+ + 2402 phosphate + 1201 ADP + 1201 GDP + 41 tRNA(Ala) + 15 tRNA(Arg) + 27 tRNA(Asn) + 20 tRNA(Asp) + 16 tRNA(Cys) + 9 tRNA(Gln) + 22 tRNA(Glu) + 48 tRNA(Gly) + 11 tRNA(His) + 48 tRNA(Ile) + 46 tRNA(Leu) + 26 tRNA(Lys) + 19 tRNA(Met) + 48 tRNA(Phe) + 19 tRNA(Pro) + 57 tRNA(Ser) + 41 tRNA(Thr) + 20 tRNA(Trp) + 30 tRNA(Tyr) + 37 tRNA(Val) + YOR192C_peptide | cytoplasm | - | - | -
r_YOR196C_peptide_translation | 1662 H2O + 831 ATP + 831 GTP + 26 Ala-tRNA(Ala) + 33 Arg-tRNA(Arg) + 19 Asn-tRNA(Asn) + 22 Asp-tRNA(Asp) + 10 Cys-tRNA(Cys) + 9 Gln-tRNA(Gln) + 26 Glu-tRNA(Glu) + 30 Gly-tRNA(Gly) + 5 His-tRNA(His) + 16 Ile-tRNA(Ile) + 35 Leu-tRNA(Leu) + 36 Lys-tRNA(Lys) + 12 Met-tRNA(Met) + 10 Phe-tRNA(Phe) + 18 Pro-tRNA(Pro) + 26 Ser-tRNA(Ser) + 36 Thr-tRNA(Thr) + 5 Trp-tRNA(Trp) + 10 Tyr-tRNA(Tyr) + 31 Val-tRNA(Val) -> 1662 H+ + 1662 phosphate + 831 ADP + 831 GDP + 26 tRNA(Ala) + 33 tRNA(Arg) + 19 tRNA(Asn) + 22 tRNA(Asp) + 10 tRNA(Cys) + 9 tRNA(Gln) + 26 tRNA(Glu) + 30 tRNA(Gly) + 5 tRNA(His) + 16 tRNA(Ile) + 35 tRNA(Leu) + 36 tRNA(Lys) + 12 tRNA(Met) + 10 tRNA(Phe) + 18 tRNA(Pro) + 26 tRNA(Ser) + 36 tRNA(Thr) + 5 tRNA(Trp) + 10 tRNA(Tyr) + 31 tRNA(Val) + YOR196C_peptide | cytoplasm | - | - | -
r_YOR202W_peptide_translation | 886 H2O + 443 ATP + 443 GTP + 24 Ala-tRNA(Ala) + 10 Arg-tRNA(Arg) + 6 Asn-tRNA(Asn) + 11 Asp-tRNA(Asp) + 4 Cys-tRNA(Cys) + 7 Gln-tRNA(Gln) + 18 Glu-tRNA(Glu) + 17 Gly-tRNA(Gly) + 12 His-tRNA(His) + 16 Ile-tRNA(Ile) + 20 Leu-tRNA(Leu) + 12 Lys-tRNA(Lys) + 5 Met-tRNA(Met) + 8 Phe-tRNA(Phe) + 7 Pro-tRNA(Pro) + 15 Ser-tRNA(Ser) + 11 Thr-tRNA(Thr) + Trp-tRNA(Trp) + Tyr-tRNA(Tyr) + 16 Val-tRNA(Val) -> 886 H+ + 886 phosphate + 443 ADP + 443 GDP + 24 tRNA(Ala) + 10 tRNA(Arg) + 6 tRNA(Asn) + 11 tRNA(Asp) + 4 tRNA(Cys) + 7 tRNA(Gln) + 18 tRNA(Glu) + 17 tRNA(Gly) + 12 tRNA(His) + 16 tRNA(Ile) + 20 tRNA(Leu) + 12 tRNA(Lys) + 5 tRNA(Met) + 8 tRNA(Phe) + 7 tRNA(Pro) + 15 tRNA(Ser) + 11 tRNA(Thr) + tRNA(Trp) + tRNA(Tyr) + 16 tRNA(Val) + YOR202W_peptide | cytoplasm | - | - | -
r_YOR209C_peptide_translation | 1722 H2O + 861 ATP + 861 GTP + 25 Ala-tRNA(Ala) + 14 Arg-tRNA(Arg) + 26 Asn-tRNA(Asn) + 24 Asp-tRNA(Asp) + 2 Cys-tRNA(Cys) + 10 Gln-tRNA(Gln) + 32 Glu-tRNA(Glu) + 24 Gly-tRNA(Gly) + 11 His-tRNA(His) + 30 Ile-tRNA(Ile) + 36 Leu-tRNA(Leu) + 39 Lys-tRNA(Lys) + 10 Met-tRNA(Met) + 20 Phe-tRNA(Phe) + 16 Pro-tRNA(Pro) + 34 Ser-tRNA(Ser) + 27 Thr-tRNA(Thr) + 7 Trp-tRNA(Trp) + 22 Tyr-tRNA(Tyr) + 21 Val-tRNA(Val) -> 1722 H+ + 1722 phosphate + 861 ADP + 861 GDP + 25 tRNA(Ala) + 14 tRNA(Arg) + 26 tRNA(Asn) + 24 tRNA(Asp) + 2 tRNA(Cys) + 10 tRNA(Gln) + 32 tRNA(Glu) + 24 tRNA(Gly) + 11 tRNA(His) + 30 tRNA(Ile) + 36 tRNA(Leu) + 39 tRNA(Lys) + 10 tRNA(Met) + 20 tRNA(Phe) + 16 tRNA(Pro) + 34 tRNA(Ser) + 27 tRNA(Thr) + 7 tRNA(Trp) + 22 tRNA(Tyr) + 21 tRNA(Val) + YOR209C_peptide | cytoplasm | - | - | -
r_YOR221C_peptide_translation | 1446 H2O + 723 ATP + 723 GTP + 15 Ala-tRNA(Ala) + 14 Arg-tRNA(Arg) + 32 Asn-tRNA(Asn) + 20 Asp-tRNA(Asp) + 8 Cys-tRNA(Cys) + 17 Gln-tRNA(Gln) + 16 Glu-tRNA(Glu) + 12 Gly-tRNA(Gly) + 8 His-tRNA(His) + 28 Ile-tRNA(Ile) + 41 Leu-tRNA(Leu) + 20 Lys-tRNA(Lys) + 7 Met-tRNA(Met) + 13 Phe-tRNA(Phe) + 19 Pro-tRNA(Pro) + 35 Ser-tRNA(Ser) + 23 Thr-tRNA(Thr) + 2 Trp-tRNA(Trp) + 14 Tyr-tRNA(Tyr) + 17 Val-tRNA(Val) -> 1446 H+ + 1446 phosphate + 723 ADP + 723 GDP + 15 tRNA(Ala) + 14 tRNA(Arg) + 32 tRNA(Asn) + 20 tRNA(Asp) + 8 tRNA(Cys) + 17 tRNA(Gln) + 16 tRNA(Glu) + 12 tRNA(Gly) + 8 tRNA(His) + 28 tRNA(Ile) + 41 tRNA(Leu) + 20 tRNA(Lys) + 7 tRNA(Met) + 13 tRNA(Phe) + 19 tRNA(Pro) + 35 tRNA(Ser) + 23 tRNA(Thr) + 2 tRNA(Trp) + 14 tRNA(Tyr) + 17 tRNA(Val) + YOR221C_peptide | cytoplasm | - | - | -
r_YOR222W_peptide_translation | 1234 H2O + 617 ATP + 617 GTP + 23 Ala-tRNA(Ala) + 14 Arg-tRNA(Arg) + 14 Asn-tRNA(Asn) + 10 Asp-tRNA(Asp) + 5 Cys-tRNA(Cys) + 10 Gln-tRNA(Gln) + 12 Glu-tRNA(Glu) + 26 Gly-tRNA(Gly) + His-tRNA(His) + 20 Ile-tRNA(Ile) + 23 Leu-tRNA(Leu) + 27 Lys-tRNA(Lys) + 15 Met-tRNA(Met) + 15 Phe-tRNA(Phe) + 13 Pro-tRNA(Pro) + 20 Ser-tRNA(Ser) + 18 Thr-tRNA(Thr) + 3 Trp-tRNA(Trp) + 13 Tyr-tRNA(Tyr) + 26 Val-tRNA(Val) -> 1234 H+ + 1234 phosphate + 617 ADP + 617 GDP + 23 tRNA(Ala) + 14 tRNA(Arg) + 14 tRNA(Asn) + 10 tRNA(Asp) + 5 tRNA(Cys) + 10 tRNA(Gln) + 12 tRNA(Glu) + 26 tRNA(Gly) + tRNA(His) + 20 tRNA(Ile) + 23 tRNA(Leu) + 27 tRNA(Lys) + 15 tRNA(Met) + 15 tRNA(Phe) + 13 tRNA(Pro) + 20 tRNA(Ser) + 18 tRNA(Thr) + 3 tRNA(Trp) + 13 tRNA(Tyr) + 26 tRNA(Val) + YOR222W_peptide | cytoplasm | - | - | -
r_YOR226C_peptide_translation | 630 H2O + 315 ATP + 315 GTP + 16 Ala-tRNA(Ala) + 6 Arg-tRNA(Arg) + 8 Asn-tRNA(Asn) + 7 Asp-tRNA(Asp) + 3 Cys-tRNA(Cys) + 2 Gln-tRNA(Gln) + 6 Glu-tRNA(Glu) + 10 Gly-tRNA(Gly) + 6 His-tRNA(His) + 12 Ile-tRNA(Ile) + 12 Leu-tRNA(Leu) + 16 Lys-tRNA(Lys) + 6 Met-tRNA(Met) + 4 Phe-tRNA(Phe) + 8 Pro-tRNA(Pro) + 12 Ser-tRNA(Ser) + 8 Thr-tRNA(Thr) + 4 Tyr-tRNA(Tyr) + 11 Val-tRNA(Val) -> 630 H+ + 630 phosphate + 315 ADP + 315 GDP + 16 tRNA(Ala) + 6 tRNA(Arg) + 8 tRNA(Asn) + 7 tRNA(Asp) + 3 tRNA(Cys) + 2 tRNA(Gln) + 6 tRNA(Glu) + 10 tRNA(Gly) + 6 tRNA(His) + 12 tRNA(Ile) + 12 tRNA(Leu) + 16 tRNA(Lys) + 6 tRNA(Met) + 4 tRNA(Phe) + 8 tRNA(Pro) + 12 tRNA(Ser) + 8 tRNA(Thr) + 4 tRNA(Tyr) + 11 tRNA(Val) + YOR226C_peptide | cytoplasm | - | - | -
r_YOR236W_peptide_translation | 850 H2O + 425 ATP + 425 GTP + 9 Ala-tRNA(Ala) + 11 Arg-tRNA(Arg) + 11 Asn-tRNA(Asn) + 11 Asp-tRNA(Asp) + 3 Cys-tRNA(Cys) + 7 Gln-tRNA(Gln) + 17 Glu-tRNA(Glu) + 12 Gly-tRNA(Gly) + 3 His-tRNA(His) + 16 Ile-tRNA(Ile) + 18 Leu-tRNA(Leu) + 18 Lys-tRNA(Lys) + 8 Met-tRNA(Met) + 12 Phe-tRNA(Phe) + 15 Pro-tRNA(Pro) + 13 Ser-tRNA(Ser) + 9 Thr-tRNA(Thr) + 3 Trp-tRNA(Trp) + 6 Tyr-tRNA(Tyr) + 10 Val-tRNA(Val) -> 850 H+ + 850 phosphate + 425 ADP + 425 GDP + 9 tRNA(Ala) + 11 tRNA(Arg) + 11 tRNA(Asn) + 11 tRNA(Asp) + 3 tRNA(Cys) + 7 tRNA(Gln) + 17 tRNA(Glu) + 12 tRNA(Gly) + 3 tRNA(His) + 16 tRNA(Ile) + 18 tRNA(Leu) + 18 tRNA(Lys) + 8 tRNA(Met) + 12 tRNA(Phe) + 15 tRNA(Pro) + 13 tRNA(Ser) + 9 tRNA(Thr) + 3 tRNA(Trp) + 6 tRNA(Tyr) + 10 tRNA(Val) + YOR236W_peptide | cytoplasm | - | - | -
r_YOR241W_peptide_translation | 2198 H2O + 1099 ATP + 1099 GTP + 28 Ala-tRNA(Ala) + 24 Arg-tRNA(Arg) + 31 Asn-tRNA(Asn) + 26 Asp-tRNA(Asp) + 5 Cys-tRNA(Cys) + 15 Gln-tRNA(Gln) + 37 Glu-tRNA(Glu) + 32 Gly-tRNA(Gly) + 13 His-tRNA(His) + 42 Ile-tRNA(Ile) + 51 Leu-tRNA(Leu) + 47 Lys-tRNA(Lys) + 14 Met-tRNA(Met) + 28 Phe-tRNA(Phe) + 18 Pro-tRNA(Pro) + 43 Ser-tRNA(Ser) + 39 Thr-tRNA(Thr) + 9 Trp-tRNA(Trp) + 14 Tyr-tRNA(Tyr) + 33 Val-tRNA(Val) -> 2198 H+ + 2198 phosphate + 1099 ADP + 1099 GDP + 28 tRNA(Ala) + 24 tRNA(Arg) + 31 tRNA(Asn) + 26 tRNA(Asp) + 5 tRNA(Cys) + 15 tRNA(Gln) + 37 tRNA(Glu) + 32 tRNA(Gly) + 13 tRNA(His) + 42 tRNA(Ile) + 51 tRNA(Leu) + 47 tRNA(Lys) + 14 tRNA(Met) + 28 tRNA(Phe) + 18 tRNA(Pro) + 43 tRNA(Ser) + 39 tRNA(Thr) + 9 tRNA(Trp) + 14 tRNA(Tyr) + 33 tRNA(Val) + YOR241W_peptide | cytoplasm | - | - | -
r_YOR245C_peptide_translation | 1678 H2O + 839 ATP + 839 GTP + 21 Ala-tRNA(Ala) + 24 Arg-tRNA(Arg) + 24 Asn-tRNA(Asn) + 13 Asp-tRNA(Asp) + 7 Cys-tRNA(Cys) + 9 Gln-tRNA(Gln) + 19 Glu-tRNA(Glu) + 26 Gly-tRNA(Gly) + 7 His-tRNA(His) + 32 Ile-tRNA(Ile) + 43 Leu-tRNA(Leu) + 29 Lys-tRNA(Lys) + 5 Met-tRNA(Met) + 28 Phe-tRNA(Phe) + 24 Pro-tRNA(Pro) + 30 Ser-tRNA(Ser) + 27 Thr-tRNA(Thr) + 6 Trp-tRNA(Trp) + 21 Tyr-tRNA(Tyr) + 24 Val-tRNA(Val) -> 1678 H+ + 1678 phosphate + 839 ADP + 839 GDP + 21 tRNA(Ala) + 24 tRNA(Arg) + 24 tRNA(Asn) + 13 tRNA(Asp) + 7 tRNA(Cys) + 9 tRNA(Gln) + 19 tRNA(Glu) + 26 tRNA(Gly) + 7 tRNA(His) + 32 tRNA(Ile) + 43 tRNA(Leu) + 29 tRNA(Lys) + 5 tRNA(Met) + 28 tRNA(Phe) + 24 tRNA(Pro) + 30 tRNA(Ser) + 27 tRNA(Thr) + 6 tRNA(Trp) + 21 tRNA(Tyr) + 24 tRNA(Val) + YOR245C_peptide | cytoplasm | - | - | -
r_YOR251C_peptide_translation | 1222 H2O + 611 ATP + 611 GTP + 18 Ala-tRNA(Ala) + 10 Arg-tRNA(Arg) + 10 Asn-tRNA(Asn) + 22 Asp-tRNA(Asp) + 4 Cys-tRNA(Cys) + 5 Gln-tRNA(Gln) + 19 Glu-tRNA(Glu) + 17 Gly-tRNA(Gly) + 7 His-tRNA(His) + 15 Ile-tRNA(Ile) + 25 Leu-tRNA(Leu) + 25 Lys-tRNA(Lys) + 6 Met-tRNA(Met) + 17 Phe-tRNA(Phe) + 26 Pro-tRNA(Pro) + 26 Ser-tRNA(Ser) + 14 Thr-tRNA(Thr) + 6 Trp-tRNA(Trp) + 12 Tyr-tRNA(Tyr) + 21 Val-tRNA(Val) -> 1222 H+ + 1222 phosphate + 611 ADP + 611 GDP + 18 tRNA(Ala) + 10 tRNA(Arg) + 10 tRNA(Asn) + 22 tRNA(Asp) + 4 tRNA(Cys) + 5 tRNA(Gln) + 19 tRNA(Glu) + 17 tRNA(Gly) + 7 tRNA(His) + 15 tRNA(Ile) + 25 tRNA(Leu) + 25 tRNA(Lys) + 6 tRNA(Met) + 17 tRNA(Phe) + 26 tRNA(Pro) + 26 tRNA(Ser) + 14 tRNA(Thr) + 6 tRNA(Trp) + 12 tRNA(Tyr) + 21 tRNA(Val) + YOR251C_peptide | cytoplasm | - | - | -
r_YOR270C_peptide_translation | 3366 H2O + 1683 ATP + 1683 GTP + 62 Ala-tRNA(Ala) + 31 Arg-tRNA(Arg) + 32 Asn-tRNA(Asn) + 50 Asp-tRNA(Asp) + 7 Cys-tRNA(Cys) + 28 Gln-tRNA(Gln) + 53 Glu-tRNA(Glu) + 50 Gly-tRNA(Gly) + 21 His-tRNA(His) + 61 Ile-tRNA(Ile) + 87 Leu-tRNA(Leu) + 45 Lys-tRNA(Lys) + 33 Met-tRNA(Met) + 53 Phe-tRNA(Phe) + 23 Pro-tRNA(Pro) + 61 Ser-tRNA(Ser) + 45 Thr-tRNA(Thr) + 15 Trp-tRNA(Trp) + 35 Tyr-tRNA(Tyr) + 49 Val-tRNA(Val) -> 3366 H+ + 3366 phosphate + 1683 ADP + 1683 GDP + 62 tRNA(Ala) + 31 tRNA(Arg) + 32 tRNA(Asn) + 50 tRNA(Asp) + 7 tRNA(Cys) + 28 tRNA(Gln) + 53 tRNA(Glu) + 50 tRNA(Gly) + 21 tRNA(His) + 61 tRNA(Ile) + 87 tRNA(Leu) + 45 tRNA(Lys) + 33 tRNA(Met) + 53 tRNA(Phe) + 23 tRNA(Pro) + 61 tRNA(Ser) + 45 tRNA(Thr) + 15 tRNA(Trp) + 35 tRNA(Tyr) + 49 tRNA(Val) + YOR270C_peptide | cytoplasm | - | - | -
r_YOR273C_peptide_translation | 2642 H2O + 1321 ATP + 1321 GTP + 47 Ala-tRNA(Ala) + 31 Arg-tRNA(Arg) + 20 Asn-tRNA(Asn) + 27 Asp-tRNA(Asp) + 5 Cys-tRNA(Cys) + 13 Gln-tRNA(Gln) + 33 Glu-tRNA(Glu) + 46 Gly-tRNA(Gly) + 9 His-tRNA(His) + 38 Ile-tRNA(Ile) + 66 Leu-tRNA(Leu) + 32 Lys-tRNA(Lys) + 25 Met-tRNA(Met) + 39 Phe-tRNA(Phe) + 43 Pro-tRNA(Pro) + 56 Ser-tRNA(Ser) + 47 Thr-tRNA(Thr) + 13 Trp-tRNA(Trp) + 22 Tyr-tRNA(Tyr) + 48 Val-tRNA(Val) -> 2642 H+ + 2642 phosphate + 1321 ADP + 1321 GDP + 47 tRNA(Ala) + 31 tRNA(Arg) + 20 tRNA(Asn) + 27 tRNA(Asp) + 5 tRNA(Cys) + 13 tRNA(Gln) + 33 tRNA(Glu) + 46 tRNA(Gly) + 9 tRNA(His) + 38 tRNA(Ile) + 66 tRNA(Leu) + 32 tRNA(Lys) + 25 tRNA(Met) + 39 tRNA(Phe) + 43 tRNA(Pro) + 56 tRNA(Ser) + 47 tRNA(Thr) + 13 tRNA(Trp) + 22 tRNA(Tyr) + 48 tRNA(Val) + YOR273C_peptide | cytoplasm | - | - | -
r_YOR278W_peptide_translation | 1106 H2O + 553 ATP + 553 GTP + 12 Ala-tRNA(Ala) + 14 Arg-tRNA(Arg) + 12 Asn-tRNA(Asn) + 19 Asp-tRNA(Asp) + 3 Cys-tRNA(Cys) + 6 Gln-tRNA(Gln) + 17 Glu-tRNA(Glu) + 13 Gly-tRNA(Gly) + 6 His-tRNA(His) + 26 Ile-tRNA(Ile) + 25 Leu-tRNA(Leu) + 24 Lys-tRNA(Lys) + 3 Met-tRNA(Met) + 10 Phe-tRNA(Phe) + 15 Pro-tRNA(Pro) + 21 Ser-tRNA(Ser) + 19 Thr-tRNA(Thr) + Trp-tRNA(Trp) + 8 Tyr-tRNA(Tyr) + 22 Val-tRNA(Val) -> 1106 H+ + 1106 phosphate + 553 ADP + 553 GDP + 12 tRNA(Ala) + 14 tRNA(Arg) + 12 tRNA(Asn) + 19 tRNA(Asp) + 3 tRNA(Cys) + 6 tRNA(Gln) + 17 tRNA(Glu) + 13 tRNA(Gly) + 6 tRNA(His) + 26 tRNA(Ile) + 25 tRNA(Leu) + 24 tRNA(Lys) + 3 tRNA(Met) + 10 tRNA(Phe) + 15 tRNA(Pro) + 21 tRNA(Ser) + 19 tRNA(Thr) + tRNA(Trp) + 8 tRNA(Tyr) + 22 tRNA(Val) + YOR278W_peptide | cytoplasm | - | - | -
r_YOR283W_peptide_translation | 926 H2O + 463 ATP + 463 GTP + 10 Ala-tRNA(Ala) + 15 Arg-tRNA(Arg) + 12 Asn-tRNA(Asn) + 13 Asp-tRNA(Asp) + 3 Cys-tRNA(Cys) + 10 Gln-tRNA(Gln) + 18 Glu-tRNA(Glu) + 18 Gly-tRNA(Gly) + 11 His-tRNA(His) + 15 Ile-tRNA(Ile) + 16 Leu-tRNA(Leu) + 17 Lys-tRNA(Lys) + 5 Met-tRNA(Met) + 8 Phe-tRNA(Phe) + 3 Pro-tRNA(Pro) + 14 Ser-tRNA(Ser) + 14 Thr-tRNA(Thr) + Trp-tRNA(Trp) + 8 Tyr-tRNA(Tyr) + 20 Val-tRNA(Val) -> 926 H+ + 926 phosphate + 463 ADP + 463 GDP + 10 tRNA(Ala) + 15 tRNA(Arg) + 12 tRNA(Asn) + 13 tRNA(Asp) + 3 tRNA(Cys) + 10 tRNA(Gln) + 18 tRNA(Glu) + 18 tRNA(Gly) + 11 tRNA(His) + 15 tRNA(Ile) + 16 tRNA(Leu) + 17 tRNA(Lys) + 5 tRNA(Met) + 8 tRNA(Phe) + 3 tRNA(Pro) + 14 tRNA(Ser) + 14 tRNA(Thr) + tRNA(Trp) + 8 tRNA(Tyr) + 20 tRNA(Val) + YOR283W_peptide | cytoplasm | - | - | -
r_YOR285W_peptide_translation | 562 H2O + 281 ATP + 281 GTP + 9 Ala-tRNA(Ala) + 4 Arg-tRNA(Arg) + 8 Asn-tRNA(Asn) + 9 Asp-tRNA(Asp) + Cys-tRNA(Cys) + 4 Gln-tRNA(Gln) + 8 Glu-tRNA(Glu) + 10 Gly-tRNA(Gly) + 5 His-tRNA(His) + 8 Ile-tRNA(Ile) + 7 Leu-tRNA(Leu) + 10 Lys-tRNA(Lys) + 5 Met-tRNA(Met) + 4 Phe-tRNA(Phe) + 9 Pro-tRNA(Pro) + 17 Ser-tRNA(Ser) + 2 Thr-tRNA(Thr) + 3 Trp-tRNA(Trp) + 6 Tyr-tRNA(Tyr) + 11 Val-tRNA(Val) -> 562 H+ + 562 phosphate + 281 ADP + 281 GDP + 9 tRNA(Ala) + 4 tRNA(Arg) + 8 tRNA(Asn) + 9 tRNA(Asp) + tRNA(Cys) + 4 tRNA(Gln) + 8 tRNA(Glu) + 10 tRNA(Gly) + 5 tRNA(His) + 8 tRNA(Ile) + 7 tRNA(Leu) + 10 tRNA(Lys) + 5 tRNA(Met) + 4 tRNA(Phe) + 9 tRNA(Pro) + 17 tRNA(Ser) + 2 tRNA(Thr) + 3 tRNA(Trp) + 6 tRNA(Tyr) + 11 tRNA(Val) + YOR285W_peptide | cytoplasm | - | - | -
r_YOR286W_peptide_translation | 602 H2O + 301 ATP + 301 GTP + 11 Ala-tRNA(Ala) + 7 Arg-tRNA(Arg) + 5 Asn-tRNA(Asn) + 6 Asp-tRNA(Asp) + Cys-tRNA(Cys) + 2 Gln-tRNA(Gln) + 10 Glu-tRNA(Glu) + 9 Gly-tRNA(Gly) + 4 His-tRNA(His) + 7 Ile-tRNA(Ile) + 12 Leu-tRNA(Leu) + 18 Lys-tRNA(Lys) + 3 Met-tRNA(Met) + 7 Phe-tRNA(Phe) + 12 Pro-tRNA(Pro) + 7 Ser-tRNA(Ser) + 12 Thr-tRNA(Thr) + Trp-tRNA(Trp) + 5 Tyr-tRNA(Tyr) + 11 Val-tRNA(Val) -> 602 H+ + 602 phosphate + 301 ADP + 301 GDP + 11 tRNA(Ala) + 7 tRNA(Arg) + 5 tRNA(Asn) + 6 tRNA(Asp) + tRNA(Cys) + 2 tRNA(Gln) + 10 tRNA(Glu) + 9 tRNA(Gly) + 4 tRNA(His) + 7 tRNA(Ile) + 12 tRNA(Leu) + 18 tRNA(Lys) + 3 tRNA(Met) + 7 tRNA(Phe) + 12 tRNA(Pro) + 7 tRNA(Ser) + 12 tRNA(Thr) + tRNA(Trp) + 5 tRNA(Tyr) + 11 tRNA(Val) + YOR286W_peptide | cytoplasm | - | - | -
r_YOR303W_peptide_translation | 1650 H2O + 825 ATP + 825 GTP + 31 Ala-tRNA(Ala) + 14 Arg-tRNA(Arg) + 22 Asn-tRNA(Asn) + 18 Asp-tRNA(Asp) + 8 Cys-tRNA(Cys) + 21 Gln-tRNA(Gln) + 20 Glu-tRNA(Glu) + 29 Gly-tRNA(Gly) + 12 His-tRNA(His) + 25 Ile-tRNA(Ile) + 34 Leu-tRNA(Leu) + 23 Lys-tRNA(Lys) + 6 Met-tRNA(Met) + 18 Phe-tRNA(Phe) + 23 Pro-tRNA(Pro) + 30 Ser-tRNA(Ser) + 26 Thr-tRNA(Thr) + 3 Trp-tRNA(Trp) + 18 Tyr-tRNA(Tyr) + 31 Val-tRNA(Val) -> 1650 H+ + 1650 phosphate + 825 ADP + 825 GDP + 31 tRNA(Ala) + 14 tRNA(Arg) + 22 tRNA(Asn) + 18 tRNA(Asp) + 8 tRNA(Cys) + 21 tRNA(Gln) + 20 tRNA(Glu) + 29 tRNA(Gly) + 12 tRNA(His) + 25 tRNA(Ile) + 34 tRNA(Leu) + 23 tRNA(Lys) + 6 tRNA(Met) + 18 tRNA(Phe) + 23 tRNA(Pro) + 30 tRNA(Ser) + 26 tRNA(Thr) + 3 tRNA(Trp) + 18 tRNA(Tyr) + 31 tRNA(Val) + YOR303W_peptide | cytoplasm | - | - | -
r_YOR306C_peptide_translation | 2090 H2O + 1045 ATP + 1045 GTP + 30 Ala-tRNA(Ala) + 16 Arg-tRNA(Arg) + 16 Asn-tRNA(Asn) + 23 Asp-tRNA(Asp) + 14 Cys-tRNA(Cys) + 9 Gln-tRNA(Gln) + 23 Glu-tRNA(Glu) + 44 Gly-tRNA(Gly) + 10 His-tRNA(His) + 41 Ile-tRNA(Ile) + 47 Leu-tRNA(Leu) + 19 Lys-tRNA(Lys) + 11 Met-tRNA(Met) + 40 Phe-tRNA(Phe) + 16 Pro-tRNA(Pro) + 52 Ser-tRNA(Ser) + 39 Thr-tRNA(Thr) + 9 Trp-tRNA(Trp) + 23 Tyr-tRNA(Tyr) + 40 Val-tRNA(Val) -> 2090 H+ + 2090 phosphate + 1045 ADP + 1045 GDP + 30 tRNA(Ala) + 16 tRNA(Arg) + 16 tRNA(Asn) + 23 tRNA(Asp) + 14 tRNA(Cys) + 9 tRNA(Gln) + 23 tRNA(Glu) + 44 tRNA(Gly) + 10 tRNA(His) + 41 tRNA(Ile) + 47 tRNA(Leu) + 19 tRNA(Lys) + 11 tRNA(Met) + 40 tRNA(Phe) + 16 tRNA(Pro) + 52 tRNA(Ser) + 39 tRNA(Thr) + 9 tRNA(Trp) + 23 tRNA(Tyr) + 40 tRNA(Val) + YOR306C_peptide | cytoplasm | - | - | -
r_YOR311C_peptide_translation | 1166 H2O + 583 ATP + 583 GTP + 19 Ala-tRNA(Ala) + 9 Arg-tRNA(Arg) + 13 Asn-tRNA(Asn) + 11 Asp-tRNA(Asp) + 2 Cys-tRNA(Cys) + 4 Gln-tRNA(Gln) + 12 Glu-tRNA(Glu) + 16 Gly-tRNA(Gly) + 8 His-tRNA(His) + 25 Ile-tRNA(Ile) + 32 Leu-tRNA(Leu) + 18 Lys-tRNA(Lys) + 6 Met-tRNA(Met) + 20 Phe-tRNA(Phe) + 12 Pro-tRNA(Pro) + 26 Ser-tRNA(Ser) + 19 Thr-tRNA(Thr) + 8 Trp-tRNA(Trp) + 12 Tyr-tRNA(Tyr) + 19 Val-tRNA(Val) -> 1166 H+ + 1166 phosphate + 583 ADP + 583 GDP + 19 tRNA(Ala) + 9 tRNA(Arg) + 13 tRNA(Asn) + 11 tRNA(Asp) + 2 tRNA(Cys) + 4 tRNA(Gln) + 12 tRNA(Glu) + 16 tRNA(Gly) + 8 tRNA(His) + 25 tRNA(Ile) + 32 tRNA(Leu) + 18 tRNA(Lys) + 6 tRNA(Met) + 20 tRNA(Phe) + 12 tRNA(Pro) + 26 tRNA(Ser) + 19 tRNA(Thr) + 8 tRNA(Trp) + 12 tRNA(Tyr) + 19 tRNA(Val) + YOR311C_peptide | cytoplasm | - | - | -
r_YOR316C_peptide_translation | 1762 H2O + 881 ATP + 881 GTP + 30 Ala-tRNA(Ala) + 11 Arg-tRNA(Arg) + 22 Asn-tRNA(Asn) + 26 Asp-tRNA(Asp) + 5 Cys-tRNA(Cys) + 10 Gln-tRNA(Gln) + 18 Glu-tRNA(Glu) + 30 Gly-tRNA(Gly) + 25 His-tRNA(His) + 43 Ile-tRNA(Ile) + 48 Leu-tRNA(Leu) + 17 Lys-tRNA(Lys) + 10 Met-tRNA(Met) + 17 Phe-tRNA(Phe) + 17 Pro-tRNA(Pro) + 41 Ser-tRNA(Ser) + 32 Thr-tRNA(Thr) + 5 Trp-tRNA(Trp) + 11 Tyr-tRNA(Tyr) + 22 Val-tRNA(Val) -> 1762 H+ + 1762 phosphate + 881 ADP + 881 GDP + 30 tRNA(Ala) + 11 tRNA(Arg) + 22 tRNA(Asn) + 26 tRNA(Asp) + 5 tRNA(Cys) + 10 tRNA(Gln) + 18 tRNA(Glu) + 30 tRNA(Gly) + 25 tRNA(His) + 43 tRNA(Ile) + 48 tRNA(Leu) + 17 tRNA(Lys) + 10 tRNA(Met) + 17 tRNA(Phe) + 17 tRNA(Pro) + 41 tRNA(Ser) + 32 tRNA(Thr) + 5 tRNA(Trp) + 11 tRNA(Tyr) + 22 tRNA(Val) + YOR316C_peptide | cytoplasm | - | - | -
r_YOR317W_peptide_translation | 2806 H2O + 1403 ATP + 1403 GTP + 43 Ala-tRNA(Ala) + 20 Arg-tRNA(Arg) + 37 Asn-tRNA(Asn) + 38 Asp-tRNA(Asp) + 13 Cys-tRNA(Cys) + 24 Gln-tRNA(Gln) + 43 Glu-tRNA(Glu) + 55 Gly-tRNA(Gly) + 16 His-tRNA(His) + 47 Ile-tRNA(Ile) + 63 Leu-tRNA(Leu) + 62 Lys-tRNA(Lys) + 14 Met-tRNA(Met) + 24 Phe-tRNA(Phe) + 25 Pro-tRNA(Pro) + 43 Ser-tRNA(Ser) + 43 Thr-tRNA(Thr) + 10 Trp-tRNA(Trp) + 27 Tyr-tRNA(Tyr) + 54 Val-tRNA(Val) -> 2806 H+ + 2806 phosphate + 1403 ADP + 1403 GDP + 43 tRNA(Ala) + 20 tRNA(Arg) + 37 tRNA(Asn) + 38 tRNA(Asp) + 13 tRNA(Cys) + 24 tRNA(Gln) + 43 tRNA(Glu) + 55 tRNA(Gly) + 16 tRNA(His) + 47 tRNA(Ile) + 63 tRNA(Leu) + 62 tRNA(Lys) + 14 tRNA(Met) + 24 tRNA(Phe) + 25 tRNA(Pro) + 43 tRNA(Ser) + 43 tRNA(Thr) + 10 tRNA(Trp) + 27 tRNA(Tyr) + 54 tRNA(Val) + YOR317W_peptide | cytoplasm | - | - | -
r_YOR321W_peptide_translation | 3018 H2O + 1509 ATP + 1509 GTP + 42 Ala-tRNA(Ala) + 31 Arg-tRNA(Arg) + 28 Asn-tRNA(Asn) + 36 Asp-tRNA(Asp) + 11 Cys-tRNA(Cys) + 17 Gln-tRNA(Gln) + 36 Glu-tRNA(Glu) + 50 Gly-tRNA(Gly) + 22 His-tRNA(His) + 47 Ile-tRNA(Ile) + 78 Leu-tRNA(Leu) + 35 Lys-tRNA(Lys) + 23 Met-tRNA(Met) + 49 Phe-tRNA(Phe) + 35 Pro-tRNA(Pro) + 59 Ser-tRNA(Ser) + 34 Thr-tRNA(Thr) + 25 Trp-tRNA(Trp) + 38 Tyr-tRNA(Tyr) + 58 Val-tRNA(Val) -> 3018 H+ + 3018 phosphate + 1509 ADP + 1509 GDP + 42 tRNA(Ala) + 31 tRNA(Arg) + 28 tRNA(Asn) + 36 tRNA(Asp) + 11 tRNA(Cys) + 17 tRNA(Gln) + 36 tRNA(Glu) + 50 tRNA(Gly) + 22 tRNA(His) + 47 tRNA(Ile) + 78 tRNA(Leu) + 35 tRNA(Lys) + 23 tRNA(Met) + 49 tRNA(Phe) + 35 tRNA(Pro) + 59 tRNA(Ser) + 34 tRNA(Thr) + 25 tRNA(Trp) + 38 tRNA(Tyr) + 58 tRNA(Val) + YOR321W_peptide | cytoplasm | - | - | -
r_YOR323C_peptide_translation | 1830 H2O + 915 ATP + 915 GTP + 44 Ala-tRNA(Ala) + 15 Arg-tRNA(Arg) + 20 Asn-tRNA(Asn) + 37 Asp-tRNA(Asp) + 3 Cys-tRNA(Cys) + 15 Gln-tRNA(Gln) + 29 Glu-tRNA(Glu) + 34 Gly-tRNA(Gly) + 9 His-tRNA(His) + 33 Ile-tRNA(Ile) + 44 Leu-tRNA(Leu) + 39 Lys-tRNA(Lys) + 7 Met-tRNA(Met) + 15 Phe-tRNA(Phe) + 9 Pro-tRNA(Pro) + 29 Ser-tRNA(Ser) + 28 Thr-tRNA(Thr) + 3 Trp-tRNA(Trp) + 11 Tyr-tRNA(Tyr) + 33 Val-tRNA(Val) -> 1830 H+ + 1830 phosphate + 915 ADP + 915 GDP + 44 tRNA(Ala) + 15 tRNA(Arg) + 20 tRNA(Asn) + 37 tRNA(Asp) + 3 tRNA(Cys) + 15 tRNA(Gln) + 29 tRNA(Glu) + 34 tRNA(Gly) + 9 tRNA(His) + 33 tRNA(Ile) + 44 tRNA(Leu) + 39 tRNA(Lys) + 7 tRNA(Met) + 15 tRNA(Phe) + 9 tRNA(Pro) + 29 tRNA(Ser) + 28 tRNA(Thr) + 3 tRNA(Trp) + 11 tRNA(Tyr) + 33 tRNA(Val) + YOR323C_peptide | cytoplasm | - | - | -
r_YOR332W_peptide_translation | 938 H2O + 469 ATP + 469 GTP + 18 Ala-tRNA(Ala) + 11 Arg-tRNA(Arg) + 16 Asn-tRNA(Asn) + 13 Asp-tRNA(Asp) + 9 Gln-tRNA(Gln) + 28 Glu-tRNA(Glu) + 7 Gly-tRNA(Gly) + 20 Ile-tRNA(Ile) + 27 Leu-tRNA(Leu) + 26 Lys-tRNA(Lys) + 7 Met-tRNA(Met) + 5 Phe-tRNA(Phe) + 6 Pro-tRNA(Pro) + 16 Ser-tRNA(Ser) + 9 Thr-tRNA(Thr) + 5 Tyr-tRNA(Tyr) + 11 Val-tRNA(Val) -> 938 H+ + 938 phosphate + 469 ADP + 469 GDP + 18 tRNA(Ala) + 11 tRNA(Arg) + 16 tRNA(Asn) + 13 tRNA(Asp) + 9 tRNA(Gln) + 28 tRNA(Glu) + 7 tRNA(Gly) + 20 tRNA(Ile) + 27 tRNA(Leu) + 26 tRNA(Lys) + 7 tRNA(Met) + 5 tRNA(Phe) + 6 tRNA(Pro) + 16 tRNA(Ser) + 9 tRNA(Thr) + 5 tRNA(Tyr) + 11 tRNA(Val) + YOR332W_peptide | cytoplasm | - | - | -
r_YOR334W_peptide_translation | 1886 H2O + 943 ATP + 943 GTP + 20 Ala-tRNA(Ala) + 21 Arg-tRNA(Arg) + 39 Asn-tRNA(Asn) + 24 Asp-tRNA(Asp) + 6 Cys-tRNA(Cys) + 12 Gln-tRNA(Gln) + 23 Glu-tRNA(Glu) + 8 Gly-tRNA(Gly) + 5 His-tRNA(His) + 38 Ile-tRNA(Ile) + 58 Leu-tRNA(Leu) + 44 Lys-tRNA(Lys) + 14 Met-tRNA(Met) + 22 Phe-tRNA(Phe) + 14 Pro-tRNA(Pro) + 50 Ser-tRNA(Ser) + 30 Thr-tRNA(Thr) + 6 Trp-tRNA(Trp) + 16 Tyr-tRNA(Tyr) + 21 Val-tRNA(Val) -> 1886 H+ + 1886 phosphate + 943 ADP + 943 GDP + 20 tRNA(Ala) + 21 tRNA(Arg) + 39 tRNA(Asn) + 24 tRNA(Asp) + 6 tRNA(Cys) + 12 tRNA(Gln) + 23 tRNA(Glu) + 8 tRNA(Gly) + 5 tRNA(His) + 38 tRNA(Ile) + 58 tRNA(Leu) + 44 tRNA(Lys) + 14 tRNA(Met) + 22 tRNA(Phe) + 14 tRNA(Pro) + 50 tRNA(Ser) + 30 tRNA(Thr) + 6 tRNA(Trp) + 16 tRNA(Tyr) + 21 tRNA(Val) + YOR334W_peptide | cytoplasm | - | - | -
r_YOR335C_peptide_translation | 3838 H2O + 1919 ATP + 1919 GTP + 68 Ala-tRNA(Ala) + 35 Arg-tRNA(Arg) + 50 Asn-tRNA(Asn) + 73 Asp-tRNA(Asp) + 7 Cys-tRNA(Cys) + 26 Gln-tRNA(Gln) + 78 Glu-tRNA(Glu) + 76 Gly-tRNA(Gly) + 16 His-tRNA(His) + 56 Ile-tRNA(Ile) + 79 Leu-tRNA(Leu) + 91 Lys-tRNA(Lys) + 11 Met-tRNA(Met) + 53 Phe-tRNA(Phe) + 38 Pro-tRNA(Pro) + 50 Ser-tRNA(Ser) + 48 Thr-tRNA(Thr) + 8 Trp-tRNA(Trp) + 35 Tyr-tRNA(Tyr) + 61 Val-tRNA(Val) -> 3838 H+ + 3838 phosphate + 1919 ADP + 1919 GDP + 68 tRNA(Ala) + 35 tRNA(Arg) + 50 tRNA(Asn) + 73 tRNA(Asp) + 7 tRNA(Cys) + 26 tRNA(Gln) + 78 tRNA(Glu) + 76 tRNA(Gly) + 16 tRNA(His) + 56 tRNA(Ile) + 79 tRNA(Leu) + 91 tRNA(Lys) + 11 tRNA(Met) + 53 tRNA(Phe) + 38 tRNA(Pro) + 50 tRNA(Ser) + 48 tRNA(Thr) + 8 tRNA(Trp) + 35 tRNA(Tyr) + 61 tRNA(Val) + YOR335C_peptide | cytoplasm | - | - | -
r_YOR347C_peptide_translation | 2030 H2O + 1015 ATP + 1015 GTP + 45 Ala-tRNA(Ala) + 29 Arg-tRNA(Arg) + 24 Asn-tRNA(Asn) + 34 Asp-tRNA(Asp) + 5 Cys-tRNA(Cys) + 19 Gln-tRNA(Gln) + 23 Glu-tRNA(Glu) + 37 Gly-tRNA(Gly) + 11 His-tRNA(His) + 45 Ile-tRNA(Ile) + 45 Leu-tRNA(Leu) + 25 Lys-tRNA(Lys) + 12 Met-tRNA(Met) + 17 Phe-tRNA(Phe) + 22 Pro-tRNA(Pro) + 31 Ser-tRNA(Ser) + 35 Thr-tRNA(Thr) + Trp-tRNA(Trp) + 11 Tyr-tRNA(Tyr) + 36 Val-tRNA(Val) -> 2030 H+ + 2030 phosphate + 1015 ADP + 1015 GDP + 45 tRNA(Ala) + 29 tRNA(Arg) + 24 tRNA(Asn) + 34 tRNA(Asp) + 5 tRNA(Cys) + 19 tRNA(Gln) + 23 tRNA(Glu) + 37 tRNA(Gly) + 11 tRNA(His) + 45 tRNA(Ile) + 45 tRNA(Leu) + 25 tRNA(Lys) + 12 tRNA(Met) + 17 tRNA(Phe) + 22 tRNA(Pro) + 31 tRNA(Ser) + 35 tRNA(Thr) + tRNA(Trp) + 11 tRNA(Tyr) + 36 tRNA(Val) + YOR347C_peptide | cytoplasm | - | - | -
r_YOR348C_peptide_translation | 2514 H2O + 1257 ATP + 1257 GTP + 49 Ala-tRNA(Ala) + 24 Arg-tRNA(Arg) + 25 Asn-tRNA(Asn) + 26 Asp-tRNA(Asp) + 16 Cys-tRNA(Cys) + 13 Gln-tRNA(Gln) + 22 Glu-tRNA(Glu) + 58 Gly-tRNA(Gly) + 12 His-tRNA(His) + 55 Ile-tRNA(Ile) + 55 Leu-tRNA(Leu) + 25 Lys-tRNA(Lys) + 11 Met-tRNA(Met) + 36 Phe-tRNA(Phe) + 26 Pro-tRNA(Pro) + 50 Ser-tRNA(Ser) + 37 Thr-tRNA(Thr) + 18 Trp-tRNA(Trp) + 22 Tyr-tRNA(Tyr) + 48 Val-tRNA(Val) -> 2514 H+ + 2514 phosphate + 1257 ADP + 1257 GDP + 49 tRNA(Ala) + 24 tRNA(Arg) + 25 tRNA(Asn) + 26 tRNA(Asp) + 16 tRNA(Cys) + 13 tRNA(Gln) + 22 tRNA(Glu) + 58 tRNA(Gly) + 12 tRNA(His) + 55 tRNA(Ile) + 55 tRNA(Leu) + 25 tRNA(Lys) + 11 tRNA(Met) + 36 tRNA(Phe) + 26 tRNA(Pro) + 50 tRNA(Ser) + 37 tRNA(Thr) + 18 tRNA(Trp) + 22 tRNA(Tyr) + 48 tRNA(Val) + YOR348C_peptide | cytoplasm | - | - | -
r_YOR360C_peptide_translation | 2110 H2O + 1055 ATP + 1055 GTP + 25 Ala-tRNA(Ala) + 20 Arg-tRNA(Arg) + 37 Asn-tRNA(Asn) + 32 Asp-tRNA(Asp) + 11 Cys-tRNA(Cys) + 25 Gln-tRNA(Gln) + 31 Glu-tRNA(Glu) + 13 Gly-tRNA(Gly) + 25 His-tRNA(His) + 42 Ile-tRNA(Ile) + 61 Leu-tRNA(Leu) + 32 Lys-tRNA(Lys) + 11 Met-tRNA(Met) + 31 Phe-tRNA(Phe) + 18 Pro-tRNA(Pro) + 41 Ser-tRNA(Ser) + 25 Thr-tRNA(Thr) + 8 Trp-tRNA(Trp) + 13 Tyr-tRNA(Tyr) + 26 Val-tRNA(Val) -> 2110 H+ + 2110 phosphate + 1055 ADP + 1055 GDP + 25 tRNA(Ala) + 20 tRNA(Arg) + 37 tRNA(Asn) + 32 tRNA(Asp) + 11 tRNA(Cys) + 25 tRNA(Gln) + 31 tRNA(Glu) + 13 tRNA(Gly) + 25 tRNA(His) + 42 tRNA(Ile) + 61 tRNA(Leu) + 32 tRNA(Lys) + 11 tRNA(Met) + 31 tRNA(Phe) + 18 tRNA(Pro) + 41 tRNA(Ser) + 25 tRNA(Thr) + 8 tRNA(Trp) + 13 tRNA(Tyr) + 26 tRNA(Val) + YOR360C_peptide | cytoplasm | - | - | -
r_YOR374W_peptide_translation | 2082 H2O + 1041 ATP + 1041 GTP + 43 Ala-tRNA(Ala) + 18 Arg-tRNA(Arg) + 27 Asn-tRNA(Asn) + 26 Asp-tRNA(Asp) + 5 Cys-tRNA(Cys) + 16 Gln-tRNA(Gln) + 33 Glu-tRNA(Glu) + 45 Gly-tRNA(Gly) + 8 His-tRNA(His) + 43 Ile-tRNA(Ile) + 36 Leu-tRNA(Leu) + 38 Lys-tRNA(Lys) + 9 Met-tRNA(Met) + 23 Phe-tRNA(Phe) + 21 Pro-tRNA(Pro) + 37 Ser-tRNA(Ser) + 30 Thr-tRNA(Thr) + 5 Trp-tRNA(Trp) + 18 Tyr-tRNA(Tyr) + 39 Val-tRNA(Val) -> 2082 H+ + 2082 phosphate + 1041 ADP + 1041 GDP + 43 tRNA(Ala) + 18 tRNA(Arg) + 27 tRNA(Asn) + 26 tRNA(Asp) + 5 tRNA(Cys) + 16 tRNA(Gln) + 33 tRNA(Glu) + 45 tRNA(Gly) + 8 tRNA(His) + 43 tRNA(Ile) + 36 tRNA(Leu) + 38 tRNA(Lys) + 9 tRNA(Met) + 23 tRNA(Phe) + 21 tRNA(Pro) + 37 tRNA(Ser) + 30 tRNA(Thr) + 5 tRNA(Trp) + 18 tRNA(Tyr) + 39 tRNA(Val) + YOR374W_peptide | cytoplasm | - | - | -